One subsystem of AGORA2 Enterobacter cloacae subsp cloacae ENHKU01, a genome-scale metabolic model of Enterobacter cloacae subsp cloacae ENHKU01, version 2.01: 4 reactions and 4 genes.

- 7alpha,12alpha-Dihydroxy-3-oxochol-4-enoate <=> Water + 12alpha-Hydroxy-3-oxochola-4,6-dienoate in the cytosol. 7alpha,12alpha-dihydroxy-3-oxochol-4-enoate hydro-lyase, encoded by WP_014885045.1.
- Glycodeoxycholic Acid + Water => deoxycholic acid + Glycine + proton in the periplasm. Glycodeoxycholate hydrolysis by bile salt hydrolase (EC 3.5.1.24), periplasmatic, no gene assigned.
- 3alpha,7alpha,12alpha,24-Tetrahydroxy-5beta-cholestanoyl-CoA + Nicotinamide adenine dinucleotide <=> 3alpha,7alpha,12alpha-trihydroxy-24-oxo-5beta-cholestan-26-oyl-CoA(4-) + proton + Nicotinamide adenine dinucleotide - reduced in the cytosol. rxn03289, encoded by WP_071819768.1 or ECENHK_RS21415 or ECENHK_RS15885.
- Water + Taurodeoxycholic acid => deoxycholic acid + Taurine in the periplasm. Taurodeoxycholate hydrolysis by bile salt hydrolase (EC 3.5.1.24), periplasmatic, no gene assigned.

Genes: WP_014885045.1, WP_071819768.1, ECENHK_RS21415, ECENHK_RS15885

Subsystem: Bile acid metabolism